Organism: Homo sapiens
Category: Metabolic

## Summary
A triglyceride (TG, triacylglycerol, TAG, or triacylglyceride) is an ester derived from glycerol and three fatty acids. Triglycerides are the main constituents of body fat in humans and other animals, as well as vegetable fat. They are also present in the blood to enable the bidirectional transference of adipose fat and blood glucose from the liver, and are a major component of human skin oils. (Wikipedia) De novo biosynthesis of triglycerides is also known as the phosphatidic acid pathway, and it is mainly associated with the liver and adipose tissue. All membrane-localized enzymes are coloured dark green in the image. First, dihydroxyacetone phosphate (or glycerone phosphate) from glycolysis is used by the cytosolic enzyme glycerol-3-phosphate dehydrogenase [NAD(+)] to synthesize sn-glycerol 3-phosphate. Second, the mitochondrial outer membrane enzyme glycerol-3-phosphate acyltransferase esterifies an acyl-group to the sn-1 position of sn-glycerol 3-phosphate to form 1-acyl-sn-glycerol 3-phosphate (lysophosphatidic acid or LPA). The next three steps are localized to the endoplasmic reticulum membrane. The enzyme 1-acyl-sn-glycerol-3-phosphate acyltransferase converts LPA into phosphatidic acid (1,2-diacyl-sn-glycerol 3-phosphate) by esterifying an acyl-group to the sn-2 position of the glycerol backbone. Next, magnesium-dependent phosphatidate phosphatase catalyzes the conversion of phosphatidic acid into diacylglycerol. Last, the enzyme diacylglycerol O-acyltransferase synthesizes triacylglycerol from diacylglycerol and a fatty acyl-CoA.

## Reactions and transport
1. NADH + Dihydroxyacetone phosphate + Hydrogen Ion => NAD + Glycerol 3-phosphate; catalyst: Glycerol-3-phosphate dehydrogenase [NAD(+)], cytoplasmic (GPD1)
2. Palmityl-CoA + Glycerol 3-phosphate => Coenzyme A + LPA(16:0/0:0); catalyst: Glycerol-3-phosphate acyltransferase 1, mitochondrial (GPAM)
3. LPA(16:0/0:0) + Palmitoleyl-CoA => Coenzyme A + PA(16:0/16:1(9Z)); catalyst: 1-acyl-sn-glycerol-3-phosphate acyltransferase alpha (AGPAT1)
4. Water + PA(16:0/16:1(9Z)) => DG(16:0/16:1(9Z)/0:0) + Phosphate; catalyst: Phosphatidate phosphatase LPIN1 (LPIN1)
5. alpha-Linolenoyl-CoA + DG(16:0/16:1(9Z)/0:0) => Coenzyme A + TG(16:0/16:1(9Z)/18:3(9Z,12Z,15Z)); catalyst: Diacylglycerol O-acyltransferase 1 (DGAT1)

## Linked pathways
Glycolysis via Dihydroxyacetone phosphate

## Proteins
Glycerol-3-phosphate acyltransferase 1, mitochondrial (GPAM, Q9HCL2); Glycerol-3-phosphate dehydrogenase [NAD(+)], cytoplasmic (GPD1, P21695); 1-acyl-sn-glycerol-3-phosphate acyltransferase alpha (AGPAT1, Q99943); Diacylglycerol O-acyltransferase 1 (DGAT1, O75907); Phosphatidate phosphatase LPIN1 (LPIN1, Q14693)

## Metabolites
Coenzyme A; DG(16:0/16:1(9Z)/0:0); Dihydroxyacetone phosphate; Glycerol 3-phosphate; Hydrogen Ion; LPA(16:0/0:0); NAD; NADH; PA(16:0/16:1(9Z)); Palmitoleyl-CoA; Palmityl-CoA; Phosphate; TG(16:0/16:1(9Z)/18:3(9Z,12Z,15Z)); Water; alpha-Linolenoyl-CoA

## References
PMID 18238778, PMID 21873652, PMID 16214399, PMID 8944226, PMID 24549054, PMID 7772607, PMID 14702039, PMID 17974005

Pathway: De Novo Triacylglycerol Biosynthesis TG(16:0/16:1(9Z)/18:3(9Z,12Z,15Z)) (SMP0017801, PW018676)